A KEGG organism pathway
Organism: Psychrobacter sp. PRwf-1 (Prokaryotes > Bacteria > other Gammaproteobacteria > Psychrobacter)
Genes are placed on KEGG's reference pathway by orthology. The organism may not use every step.

Reaction sequence 1
(1) Phosphatidate => CDP-diacylglycerol. CTP + Phosphatidate <=> Diphosphate + CDP-diacylglycerol (R01799, EC 2.7.7.41). Catalysed by phosphatidate cytidylyltransferase: PsycPRwf_1799.
(2) CDP-diacylglycerol => Phosphatidylserine. CDP-diacylglycerol + L-Serine <=> CMP + Phosphatidylserine (R01800, EC 2.7.8.8). Catalysed by CDP-diacylglycerol---serine O-phosphatidyltransferase: PsycPRwf_0645.
(3) Phosphatidylserine => Phosphatidylethanolamine. Phosphatidylserine <=> Phosphatidylethanolamine + CO2 (R02055, EC 4.1.1.65). Catalysed by phosphatidylserine decarboxylase: PsycPRwf_2095.

Further reactions
* 1,2-Diacyl-sn-glycerol => Phosphatidate. ATP + 1,2-Diacyl-sn-glycerol <=> ADP + Phosphatidate (R02240, EC 2.7.1.107). Catalysed by diacylglycerol kinase (ATP): PsycPRwf_1045.
* Phosphatidylcholine => 1-Acyl-sn-glycero-3-phosphocholine. Phosphatidylcholine + H2O <=> 1-Acyl-sn-glycero-3-phosphocholine + Fatty acid (R01315, EC 3.1.1.4). Catalysed by phospholipase A1/A2: PsycPRwf_2026.
* Phosphatidylcholine => 2-Acyl-sn-glycero-3-phosphocholine. Phosphatidylcholine + H2O <=> 2-Acyl-sn-glycero-3-phosphocholine + Fatty acid (R01316, EC 3.1.1.32). Catalysed by phospholipase A1/A2: PsycPRwf_2026.
* sn-Glycero-3-phosphocholine => sn-Glycerol 3-phosphate + Choline. sn-Glycero-3-phosphocholine + H2O <=> Choline + sn-Glycerol 3-phosphate (R01030, EC 3.1.4.46). Catalysed by glycerophosphoryl diester phosphodiesterase: PsycPRwf_1266.
* sn-Glycerol 3-phosphate <=> Glycerone phosphate. sn-Glycerol 3-phosphate + NAD+ <=> Glycerone phosphate + NADH + H+ (R00842, EC 1.1.1.94). Catalysed by glycerol-3-phosphate dehydrogenase (NAD(P)+): PsycPRwf_0931.
* sn-Glycerol 3-phosphate <=> Glycerone phosphate. sn-Glycerol 3-phosphate + NADP+ <=> Glycerone phosphate + NADPH + H+ (R00844, EC 1.1.1.94). Catalysed by glycerol-3-phosphate dehydrogenase (NAD(P)+): PsycPRwf_0931.
* sn-Glycerol 3-phosphate => 1-Acyl-sn-glycerol 3-phosphate. sn-Glycerol 3-phosphate + Acyl-CoA <=> 1-Acyl-sn-glycerol 3-phosphate + CoA (R00851, EC 2.3.1.15). Catalysed by glycerol-3-phosphate O-acyltransferase: PsycPRwf_0165.
* Phosphatidylserine => 2-Acyl-sn-glycero-3-phosphoserine. Phosphatidylserine + H2O <=> 2-Acyl-sn-glycero-3-phosphoserine + Fatty acid (R04034, EC 3.1.1.32). Catalysed by phospholipase A1/A2: PsycPRwf_2026.
* Phosphatidylethanolamine => 1-Acyl-sn-glycero-3-phosphoethanolamine. Phosphatidylethanolamine + H2O <=> 1-Acyl-sn-glycero-3-phosphoethanolamine + Fatty acid (R02053, EC 3.1.1.4). Catalysed by phospholipase A1/A2: PsycPRwf_2026.
* sn-Glycero-3-phosphoethanolamine => Ethanolamine + sn-Glycerol 3-phosphate. sn-Glycero-3-phosphoethanolamine + H2O <=> Ethanolamine + sn-Glycerol 3-phosphate (R01470, EC 3.1.4.46). Catalysed by glycerophosphoryl diester phosphodiesterase: PsycPRwf_1266.
* Phosphatidylethanolamine => 2-Acyl-sn-glycero-3-phosphoethanolamine. Phosphatidylethanolamine + H2O <=> 2-Acyl-sn-glycero-3-phosphoethanolamine + Fatty acid (R02054, EC 3.1.1.32). Catalysed by phospholipase A1/A2: PsycPRwf_2026.
* CDP-diacylglycerol => Phosphatidylglycerophosphate. CDP-diacylglycerol + sn-Glycerol 3-phosphate <=> CMP + Phosphatidylglycerophosphate (R01801, EC 2.7.8.5). Catalysed by CDP-diacylglycerol---glycerol-3-phosphate 3-phosphatidyltransferase: PsycPRwf_0543.
* Phosphatidylglycerophosphate => Phosphatidylglycerol. Phosphatidylglycerophosphate + H2O <=> Phosphatidylglycerol + Orthophosphate (R02029, EC 3.1.3.27). Catalysed by phosphatidylglycerophosphatase A: PsycPRwf_2282.
* Phosphatidylglycerol => Cardiolipin. 2 Phosphatidylglycerol <=> Cardiolipin + Glycerol (R07390, EC 2.7.8.-). Catalysed by cardiolipin synthase A/B: PsycPRwf_0865, PsycPRwf_1113.
* Phosphatidylglycerol => Cardiolipin. Phosphatidylglycerol + Phosphatidylethanolamine <=> Cardiolipin + Ethanolamine (R11062, EC 2.7.8.-). Catalysed by cardiolipin synthase C: PsycPRwf_1732, PsycPRwf_2333.

The pathway described above: Glycerophospholipid metabolism - Psychrobacter sp. PRwf-1
KEGG pathway prw00564
Class: Metabolism > Lipid metabolism

Modules complete in this genome
* Phosphatidylethanolamine (PE) biosynthesis, PA => PS => PE (M00093)
